Organism: Bos taurus
Category: Metabolic

Description:
A triglyceride (TG, triacylglycerol, TAG, or triacylglyceride) is an ester derived from glycerol and three fatty acids. Triglycerides are the main constituents of body fat in humans and other animals, as well as vegetable fat. They are also present in the blood to enable the bidirectional transference of adipose fat and blood glucose from the liver, and are a major component of human skin oils (Wikipedia). De novo biosynthesis of triglycerides is also known as the phosphatidic acid pathway, and it is mainly associated with the liver and adipose tissue. All membrane-localized enzymes are coloured dark green in the image. First, dihydroxyacetone phosphate (or glycerone phosphate) from glycolysis is used by the cytosolic enzyme glycerol-3-phosphate dehydrogenase [NAD(+)] to synthesize sn-glycerol 3-phosphate. Second, the mitochondrial outer membrane enzyme glycerol-3-phosphate acyltransferase esterifies an acyl-group to the sn-1 position of sn-glycerol 3-phosphate to form 1-acyl-sn-glycerol 3-phosphate (lysophosphatidic acid or LPA). The next three steps are localized to the endoplasmic reticulum membrane. The enzyme 1-acyl-sn-glycerol-3-phosphate acyltransferase converts LPA into phosphatidic acid (1,2-diacyl-sn-glycerol 3-phosphate) by esterifying an acyl-group to the sn-2 position of the glycerol backbone. Next, magnesium-dependent phosphatidate phosphatase catalyzes the conversion of phosphatidic acid into diacylglycerol. Last, the enzyme diacylglycerol O-acyltransferase synthesizes triacylglycerol from diacylglycerol and a fatty acyl-CoA.

Steps:
1. NADH + Dihydroxyacetone phosphate + Hydrogen Ion => NAD + Glycerol 3-phosphate; enzyme: Glycerol-3-phosphate dehydrogenase [NAD(+)], cytoplasmic (GPD1)
2. alpha-Linolenoyl-CoA + Glycerol 3-phosphate => Coenzyme A + LPA(18:3(9Z,12Z,15Z)/0:0); enzyme: Dihydroxyacetone phosphate acyltransferase (GNPAT)
3. Transport: LPA(18:3(9Z,12Z,15Z)/0:0) [Mitochondrial Outer Membrane] => LPA(18:3(9Z,12Z,15Z)/0:0) [Endoplasmic Reticulum Membrane]
4. LPA(18:3(9Z,12Z,15Z)/0:0) + Eicosatetraenoyl-CoA => Coenzyme A + PA(18:3(9Z,12Z,15Z)/20:4(8Z,11Z,14Z,17Z)); enzyme: 1-acyl-sn-glycerol-3-phosphate acyltransferase alpha (AGPAT1)
5. Water + PA(18:3(9Z,12Z,15Z)/20:4(8Z,11Z,14Z,17Z)) => DG(18:3(9Z,12Z,15Z)/20:4(8Z,11Z,14Z,17Z)/0:0) + Phosphate; enzyme: Lipin 1 (LPIN1)
6. Docosahexaenoyl-CoA + DG(18:3(9Z,12Z,15Z)/20:4(8Z,11Z,14Z,17Z)/0:0) => Coenzyme A + TG(18:3(9Z,12Z,15Z)/20:4(8Z,11Z,14Z,17Z)/22:6(4Z,7Z,10Z,13Z,16Z,19Z)); enzyme: Diacylglycerol O-acyltransferase 1 (DGAT1)

Linked pathways:
Glycolysis via Dihydroxyacetone phosphate

Proteins:
Glycerol-3-phosphate dehydrogenase [NAD(+)], cytoplasmic (GPD1, Q5EA88); Dihydroxyacetone phosphate acyltransferase (GNPAT, A4IF87); Lipin 1 (LPIN1, E1BPE8); Diacylglycerol O-acyltransferase 1 (DGAT1, Q8MK44); 1-acyl-sn-glycerol-3-phosphate acyltransferase alpha (AGPAT1, Q95JH2)

Metabolites:
Coenzyme A; DG(18:3(9Z,12Z,15Z)/20:4(8Z,11Z,14Z,17Z)/0:0); Dihydroxyacetone phosphate; Docosahexaenoyl-CoA; Eicosatetraenoyl-CoA; Glycerol 3-phosphate; Hydrogen Ion; LPA(18:3(9Z,12Z,15Z)/0:0); NAD; NADH; PA(18:3(9Z,12Z,15Z)/20:4(8Z,11Z,14Z,17Z)); Phosphate; TG(18:3(9Z,12Z,15Z)/20:4(8Z,11Z,14Z,17Z)/22:6(4Z,7Z,10Z,13Z,16Z,19Z)); Water; alpha-Linolenoyl-CoA

Pathway: De Novo Triacylglycerol Biosynthesis TG(18:3(9Z,12Z,15Z)/20:4(8Z,11Z,14Z,17Z)/22:6(4Z,7Z,10Z,13Z,16Z,19Z)) (SMP0075953, PW076969)